One subsystem of AGORA2 Streptococcus mutans SF14, a genome-scale metabolic model of Streptococcus mutans SF14, version 2.01: 7 reactions and 10 genes.

- S-Alkyl-L-cysteine S-oxide <-> 2-aminoacrylic acid + Alkyl sulfenate in the cytosol. S-Alkyl-L-cysteine S-oxide alkyl-sulfenate-lyase, encoded by SMU81_RS04030 or WP_032538223.1.
- 2 Aryl thiol + Hydroperoxide <-> H2O + alcohol + Oxidized thiol-containing reductant (R-S-S-R) in the cytosol. thiol-containing-reductant:hydroperoxide oxidoreductase, encoded by ahpC [WP_002263620.1].
- Acetoacetate + Coenzyme M + NADP+ <-> CO2 + NADPH + 2-(2-Oxopropylthio)ethanesulfonate in the cytosol. 2-mercaptoethanesulfonate,acetoacetate:NADP+ oxidoreductase, encoded by WP_002351670.1.
- H2O + S-Methyl-3-phospho-1-thio-D-glycerate <-> H+ + S-Methyl-1-thio-D-glycerate + phosphate in the cytosol. S-Methyl-3-phospho-1-thio-D-glycerate phosphohydrolase, encoded by WP_002267444.1 or SMU81_RS05610.
- H+ + NADPH + Oxidized thioredoxin -> NADP+ + Reduced thioredoxin in the cytosol. Thioredoxin Reductase (NADPH) (EC 1.6.4.5, 1.8.1.9), encoded by SMU81_RS02065 or SMU81_RS04720.
- 2 Reduced glutathione + thiosulfate(2-) <-> Oxidized glutathione + Hydrogen sulfide + Sulfite in the cytosol. Thiosulfate thiol sulfurtransferase, encoded by SMU81_RS07670 or I6L88_RS04155 [WP_002262287.1].
- Hydrogen sulfide + 2 O2 -> 2 H+ + sulfate in the cytosol. Hydrogen sulfide oxidation, no gene assigned.

Genes: SMU81_RS04030, WP_032538223.1, ahpC, WP_002351670.1, WP_002267444.1, SMU81_RS05610, SMU81_RS02065, SMU81_RS04720, SMU81_RS07670, I6L88_RS04155

Subsystem: Sulfur metabolism